sporopollenin precursors biosynthesis in an organism or community that the file does not name
Subsystem of C_symbiosum (DriesClose/Validation-PaRMMoSaHN), a genome-scale metabolic model of an organism or community that the file does not name. It holds 47 reactions.

1. Butanoate:CoA ligase (AMP-forming) (rxn00873_c0), EC 6.2.1.3
   ATP + CoA + Butyrate -> PPi + H+ + AMP + Butyryl-CoA  (cytosol)

2. FACOAL140(ISO) (rxn05247_c0), EC 6.2.1.3
   ATP + CoA + fa1 -> PPi + AMP + fa1coa  (cytosol)

3. FACOAL150(anteiso) (rxn05248_c0), EC 6.2.1.3
   ATP + CoA + fa4 -> PPi + AMP + fa4coa  (cytosol)

4. FACOAL150(ISO) (rxn05249_c0), EC 6.2.1.3
   ATP + CoA + fa3 -> PPi + AMP + fa3coa  (cytosol)

5. FACOAL160(ISO) (rxn05250_c0), EC 6.2.1.3
   ATP + CoA + fa6 -> PPi + AMP + fa6coa  (cytosol)

6. FACOAL170(anteiso) (rxn05251_c0), EC 6.2.1.3
   ATP + CoA + fa12 -> PPi + AMP + fa12coa  (cytosol)

7. FACOAL170(ISO) (rxn05252_c0), EC 6.2.1.3
   ATP + CoA + fa11 -> PPi + AMP + fa11coa  (cytosol)

8. fatty-acid-CoA ligase (decanoate transport via vectoral Co-A coupling) (rxn08448_c0), EC 6.2.1.3
   ATP [cytosol] + CoA [cytosol] + H+ [extracellular space] + Decanoate [extracellular space] -> PPi [cytosol] + 2 H+ [cytosol] + AMP [cytosol] + Decanoyl-CoA [cytosol]

9. decanoyl-CoA hydrolase (rxn08439_c0), EC 3.1.2.2
   H2O + Decanoyl-CoA -> H+ + CoA + Decanoate  (cytosol)

10. fatty-acid--CoA ligase (decanoate), peroxisomal (rxn09453_c0), EC 6.2.1.3
   ATP + CoA + Decanoate -> PPi + H+ + AMP + Decanoyl-CoA  (cytosol)

11. fatty-acid-CoA ligase (dodecanoate transport via vectoral Co-A coupling) (rxn08449_c0), EC 6.2.1.3
   ATP [cytosol] + CoA [cytosol] + H+ [extracellular space] + ddca [extracellular space] -> PPi [cytosol] + 2 H+ [cytosol] + AMP [cytosol] + Lauroyl-CoA [cytosol]

12. lauroyl-CoA hydrolase (rxn08440_c0), EC 3.1.2.2
   H2O + Lauroyl-CoA -> H+ + CoA + ddca  (cytosol)

13. acyl-coenzyme A ligase (rxn09452_c0), EC 6.2.1.3
   ATP + CoA + ddca -> PPi + H+ + AMP + Lauroyl-CoA  (cytosol)

14. fatty-acid-CoA ligase (tetradecanoate transport via vectoral Co-A coupling) (rxn08450_c0), EC 6.2.1.3
   ATP [cytosol] + CoA [cytosol] + H+ [extracellular space] + Myristic acid [extracellular space] -> PPi [cytosol] + 2 H+ [cytosol] + AMP [cytosol] + Myristoyl-CoA [cytosol]

15. myristoyl-CoA hydrolase (rxn08441_c0), EC 3.1.2.2
   H2O + Myristoyl-CoA -> H+ + CoA + Myristic acid  (cytosol)

16. acyl-coenzyme A ligase (rxn05736_c0), EC 6.2.1.3
   ATP + CoA + Myristic acid -> PPi + H+ + AMP + Myristoyl-CoA  (cytosol)

17. fatty-acid-CoA ligase (tetradecenoate transport via vectoral Co-A coupling) (rxn08451_c0), EC 6.2.1.3
   ATP [cytosol] + CoA [cytosol] + H+ [extracellular space] + tetradecenoate [extracellular space] -> PPi [cytosol] + H+ [cytosol] + AMP [cytosol] + Tetradecenoyl-CoA [cytosol]

18. fatty-acid-CoA ligase (hexadecanoate transport via vectoral Co-A coupling) (rxn08452_c0), EC 6.2.1.3
   ATP [cytosol] + CoA [cytosol] + H+ [extracellular space] + Palmitate [extracellular space] -> PPi [cytosol] + 2 H+ [cytosol] + AMP [cytosol] + Palmitoyl-CoA [cytosol]

19. Palmitoyl-CoA hydrolase (rxn00943_c0), EC 3.1.2.2
   H2O + Palmitoyl-CoA -> H+ + CoA + Palmitate  (cytosol)

20. Palmitate:CoA ligase (AMP-forming) (rxn00947_c0), EC 6.2.1.3
   ATP + CoA + Palmitate -> PPi + H+ + AMP + Palmitoyl-CoA  (cytosol)

21. fatty-acid-CoA ligase (hexadecenoate transport via vectoral Co-A coupling) (rxn08453_c0), EC 6.2.1.3
   ATP [cytosol] + CoA [cytosol] + H+ [extracellular space] + hexadecenoate [extracellular space] -> PPi [cytosol] + H+ [cytosol] + AMP [cytosol] + Hexadecenoyl-CoA [cytosol]

22. fatty-acid-CoA ligase (octadecanoate transport via vectoral Co-A coupling) (rxn08454_c0), EC 6.2.1.3
   ATP [cytosol] + CoA [cytosol] + H+ [extracellular space] + ocdca [extracellular space] -> PPi [cytosol] + 2 H+ [cytosol] + AMP [cytosol] + strcoa [cytosol]

23. Stearoyl-CoA hydrolase (rxn08444_c0), EC 3.1.2.2
   H2O + strcoa -> H+ + CoA + ocdca  (cytosol)

24. acyl-coenzyme A ligase (rxn09449_c0), EC 6.2.1.3
   ATP + CoA + ocdca -> PPi + H+ + AMP + strcoa  (cytosol)

25. fatty-acid-CoA ligase (octadecenoate transport via vectoral Co-A coupling) (rxn08455_c0), EC 6.2.1.3
   ATP [cytosol] + CoA [cytosol] + H+ [extracellular space] + octadecenoate [extracellular space] -> PPi [cytosol] + H+ [cytosol] + AMP [cytosol] + Octadecenoyl-CoA [cytosol]

26. fatty-acid-CoA ligase (hexanoate transport via vectoral Co-A coupling) (rxn08456_c0), EC 6.2.1.3
   ATP [cytosol] + CoA [cytosol] + H+ [extracellular space] + Hexanoate [extracellular space] -> PPi [cytosol] + 2 H+ [cytosol] + AMP [cytosol] + Hexanoyl-CoA [cytosol]

27. fatty-acid-CoA ligase (octanoate transport via vectoral Co-A coupling) (rxn08457_c0), EC 6.2.1.3
   ATP [cytosol] + CoA [cytosol] + H+ [extracellular space] + octanoate [extracellular space] -> PPi [cytosol] + 2 H+ [cytosol] + AMP [cytosol] + Octanoyl-CoA [cytosol]

28. octanoyl-CoA ligase (rxn09444_c0), EC 6.2.1.3
   ATP + CoA + octanoate -> PPi + H+ + AMP + Octanoyl-CoA  (cytosol)

29. fatty-acid--CoA ligase (octadecynoate) (rxn09447_c0), EC 6.2.1.3
   ATP + CoA + octadecynoate -> PPi + AMP + Octadecynoyl-CoA  (cytosol)

30. fatty-acid--CoA ligase (Iso-C16:1) (rxn10019_c0), EC 6.2.1.3
   ATP + CoA + Fatty acid (Iso-C16:1) <-> PPi + H+ + AMP + Iso-C16:1 CoA  (cytosol)

31. fatty-acid--CoA ligase (anteiso-C17:1) (rxn10020_c0), EC 6.2.1.3
   ATP + CoA + Fatty acid (Anteiso-C17:1) <-> PPi + H+ + AMP + Anteiso-C17:1 CoA  (cytosol)

32. fatty-acid--CoA ligase (Iso-C17:1) (rxn10021_c0), EC 6.2.1.3
   ATP + CoA + Fatty acid (Iso-C17:1) <-> PPi + H+ + AMP + Iso-C17:1 CoA  (cytosol)

33. fatty-acid--CoA ligase (Iso-C14:0) (rxn10404_c0), EC 6.2.1.3
   ATP + CoA + fa1 -> PPi + AMP + Iso-C14:0 CoA  (cytosol)

34. fatty-acid--CoA ligase (anteiso-C15:0) (rxn10405_c0), EC 6.2.1.3
   ATP + CoA + fa4 -> PPi + AMP + Anteiso-C15:0 CoA  (cytosol)

35. fatty-acid--CoA ligase (Iso-C15:0) (rxn10406_c0), EC 6.2.1.3
   ATP + CoA + fa3 -> PPi + AMP + Iso-C15:0 CoA  (cytosol)

36. fatty-acid--CoA ligase (Iso-C16:0) (rxn10407_c0), EC 6.2.1.3
   ATP + CoA + fa6 -> PPi + AMP + Iso-C16:0 CoA  (cytosol)

37. fatty-acid--CoA ligase (Iso-C17:0) (rxn10409_c0), EC 6.2.1.3
   ATP + CoA + fa11 -> PPi + AMP + Iso-C17:0 CoA  (cytosol)

38. Icosanoyl-CoA hydrolase (rxn11710_c0), EC 3.1.2.2
   H2O + Icosanoyl-CoA -> 2 H+ + CoA + Arachidic acid  (cytosol)

39. Oleoyl-CoA hydrolase (rxn11711_c0), EC 3.1.2.2
   H2O + Oleoyl-CoA -> H+ + CoA + Oleate  (cytosol)

40. acyl coa transferase (c18:1(c9)) (rxn12282_c0), EC 6.2.1.3
   ATP + CoA + Oleate -> PPi + H+ + AMP + cis-octadec-9-enoyl-coa  (cytosol)

41. Linoleoyl-CoA hydrolase (rxn11712_c0), EC 3.1.2.2
   H2O + Linoleoyl-CoA -> 2 H+ + CoA + Linoleate  (cytosol)

42. rxn11713 (rxn11713_c0), EC 3.1.2.2
   H2O + alpha-Linolenoyl-CoA -> 2 H+ + CoA + Linolenate  (cytosol)

43. rxn11714 (rxn11714_c0), EC 3.1.2.2
   H2O + (5Z,8Z,11Z,14Z,17Z)-Icosapentaenoyl-CoA -> 2 H+ + CoA + Eicosapentaenoic acid  (cytosol)

44. rxn11715 (rxn11715_c0), EC 3.1.2.2
   H2O + (4Z,7Z,10Z,13Z,16Z,19Z)-Docosahexaenoyl-CoA -> 2 H+ + CoA + Docosahexaenoic acid  (cytosol)

45. rxn11716 (rxn11716_c0), EC 3.1.2.2
   H2O + gamma-Linolenoyl-CoA -> 2 H+ + CoA + Gamolenic acid  (cytosol)

46. rxn11717 (rxn11717_c0), EC 3.1.2.2
   H2O + 8,11,14-Icosatrienoyl-CoA -> 2 H+ + CoA + 8,11,14-Icosatrienoate  (cytosol)

47. rxn11718 (rxn11718_c0), EC 3.1.2.2
   H2O + Arachidonyl-CoA -> 2 H+ + CoA + Arachidonate  (cytosol)